Lipopolysaccharide biosynthesis in Bacteroides sp. 3_1_33FAA
Subsystem of AGORA 1.03 Bacteroides sp. 3_1_33FAA, a genome-scale metabolic model of Bacteroides sp. 3_1_33FAA. It holds 11 reactions and 11 genes.

reaction | equation | compartment | EC | gene rule | PMID
KDOPSr: 3-deoxy-D-manno-octulosonic-acid 8-phosphate synthease, reversible | D-Arabinose 5-phosphate + H2O + Phosphoenolpyruvate <-> 3-Deoxy-D-manno-octulosonate 8-phosphate + phosphate | cytosol | - | 457391.3.peg.3720 | -
KDOPP: 3-deoxy-manno-octulosonate-8-phosphatase | H2O + 3-Deoxy-D-manno-octulosonate 8-phosphate -> 3-Deoxy-D-manno-2-octulosonate + phosphate | cytosol | 3.1.3.45 | 457391.3.peg.632 | -
KDOCT2: 3-deoxy-manno-octulosonate cytidylyltransferase | CTP + 3-Deoxy-D-manno-2-octulosonate -> CMP-3-deoxy-D-manno-octulosonate + Diphosphate | cytosol | 2.7.7.38 | 457391.3.peg.1598 or 457391.3.peg.2759 | -
CDOSKT: 3-deoxy-D-manno-octulosonic acid transferase | CMP-3-deoxy-D-manno-octulosonate + KDO-lipid IV(A) <-> CMP + H+ + KDO(2)-lipid IV(A) | cytosol | - | 457391.3.peg.4455 | -
EDTXS1: Endotoxin Synthesis (lauroyl transferase) | Dodecanoyl-ACP (n-C12:0ACP) + KDO(2)-lipid IV(A) -> acyl carrier protein + KDO(2)-lipid IV(A) with laurate | cytosol | 2.3.1.241 | 457391.3.peg.2034 | -
MOAT: 3-deoxy-D-manno-octulosonic acid transferase | CMP-3-deoxy-D-manno-octulosonate + 2,3,23-Tetrakis(beta-hydroxymyristoyl)-D-glucosaminyl-1,6-beta-D-glucosamine 1,4-bisphosphate -> CMP + H+ + KDO-lipid IV(A) | cytosol | 2.4.99.12 | 457391.3.peg.4455 | -
TDPDRRr: dTDP-4-dehydrorhamnose reductase, reversible | dTDP-4-dehydro-6-deoxy-L-mannose(2-) + H+ + NADPH <-> dTDP-L-rhamnose + NADP+ | cytosol | - | 457391.3.peg.1178 | -
U23GAAT: UDP-3-O-(3-hydroxymyristoyl)glucosamine acyltransferase | (R)-3-Hydroxytetradecanoyl-[acyl-carrier protein] + UDP-3-O-(3-hydroxytetradecanoyl)-D-glucosamine -> acyl carrier protein + H+ + UDP-2,3-bis(3-hydroxytetradecanoyl)glucosamine | cytosol | 2.3.1.191 | 457391.3.peg.1199 | -
LPADSS: Lipid A disaccaride synthase | 2,3-Bis(3-hydroxytetradecanoyl)-beta-D-glucosaminyl 1-phosphate + UDP-2,3-bis(3-hydroxytetradecanoyl)glucosamine -> H+ + Lipid A Disaccharide + UDP | cytosol | 2.4.1.182 | 457391.3.peg.3978 | -
TDSK: Tetraacyldisaccharide 4kinase | ATP + Lipid A Disaccharide -> ADP + H+ + 2,3,23-Tetrakis(beta-hydroxymyristoyl)-D-glucosaminyl-1,6-beta-D-glucosamine 1,4-bisphosphate | cytosol | 2.7.1.130 | 457391.3.peg.4407 | -
USHD: UDP-sugar hydrolase | H2O + UDP-2,3-bis(3-hydroxytetradecanoyl)glucosamine -> 2 H+ + 2,3-Bis(3-hydroxytetradecanoyl)-beta-D-glucosaminyl 1-phosphate + UMP | cytosol | 3.6.1.54 | 457391.3.peg.3660 | -

Genes: 457391.3.peg.4455, 457391.3.peg.2034, 457391.3.peg.1598, 457391.3.peg.2759, 457391.3.peg.632, 457391.3.peg.3720, 457391.3.peg.3978, 457391.3.peg.1178, 457391.3.peg.4407, 457391.3.peg.1199, 457391.3.peg.3660